Collinsella aerofaciens ATCC 25986 (cgj-tang/MAMBO_MCMC_run): Glycerophospholipid metabolism
Organism: Collinsella aerofaciens ATCC 25986
81 reactions and 9 genes.
The model file names no subsystems; reactions are grouped by the subsystem or pathway that their identifiers have in BiGG, VMH, KEGG or MetaCyc, so a group may be only a fragment of its pathway.

1. 14-methyl-hexa-decanoyl-ACP[acyl-carrier-protein] transferase, EC 2.3.1.180
   14-methyl-hexa-decanoyl-ACP + CoA <-> acyl carrier protein + fa12coa,Anteiso-C17:0 CoA Anteisoheptadecanoyl-CoA  (cytosol)
   Genes: 0000000.0.peg.963 [g1]

2. 2-methylbutanoyl-CoA[acyl-carrier-protein] transferase, EC 2.3.1.180
   2-methylbutanoyl-CoA(4-) + acyl carrier protein <-> 2-methylbutanoyl-ACP,2-methylbutyryl-ACP + CoA  (cytosol)
   Genes: 0000000.0.peg.963 [g1]

3. 12-methyl-tetra-decanoyl-ACP[acyl-carrier-protein] transferase, EC 2.3.1.180
   12-methyl-tetra-decanoyl-ACP + CoA <-> acyl carrier protein + fa4coa,Anteiso-C15:0 CoA Anteisopentadecanoyl-CoA  (cytosol)
   Genes: 0000000.0.peg.963 [g1]

4. 2-methylpropionyl-CoA[acyl-carrier-protein] transferase, EC 2.3.1.180
   acyl carrier protein + isobutyryl-CoA(4-) <-> 2-methylpropionyl-ACP,isobutyryl-ACP + CoA  (cytosol)
   Genes: 0000000.0.peg.963 [g1]

5. 14-methyl-pentadecanoyl-ACP[acyl-carrier-protein] transferase, EC 2.3.1.180
   14-methyl-pentadecanoyl-ACP + CoA <-> acyl carrier protein + fa6coa,Iso-C16:0 CoA Isohexadecanoyl-CoA  (cytosol)
   Genes: 0000000.0.peg.963 [g1]

6. 15-methyl-hexa-decanoyl-ACP[acyl-carrier-protein] transferase, EC 2.3.1.180
   15-methyl-hexa-decanoyl-ACP + CoA <-> acyl carrier protein + fa11coa, Iso-C17:0 CoA Isoheptadecanoyl-CoA  (cytosol)
   Genes: 0000000.0.peg.963 [g1]

7. 13-methyl-tetra-decanoyl-ACP[acyl-carrier-protein] transferase, EC 2.3.1.180
   13-methyl-tetra-decanoyl-ACP + CoA <-> acyl carrier protein + fa3coa,Iso-C15:0 CoA Isopentadecanoyl-CoA  (cytosol)
   Genes: 0000000.0.peg.963 [g1]

8. 12-methyl-tridecanoyl-ACP[acyl-carrier-protein] transferase, EC 2.3.1.180
   12-methyl-tridecanoyl-ACP + CoA <-> acyl carrier protein + fa1coa,Iso-C14:0 CoA Isotetradecanoyl-CoA  (cytosol)
   Genes: 0000000.0.peg.963 [g1]

9. 3-methylbutanoyl-CoA[acyl-carrier-protein] transferase, EC 2.3.1.180
   acyl carrier protein + Isovaleryl-CoA <-> 3-methylbutanoyl-ACP,isovaleryl-ACP + CoA  (cytosol)
   Genes: 0000000.0.peg.963 [g1]

10. hexadecanoyl-ACP[acyl-carrier-protein] transferase, EC 2.3.1.180
   CoA + Palmitoyl-ACP (n-C16:0ACP) <-> acyl carrier protein + Palmitoyl-CoA (n-C16:0CoA)  (cytosol)
   Genes: 0000000.0.peg.963 [g1]

11. stearyl-ACP[acyl-carrier-protein] transferase, EC 2.3.1.180
   CoA + Octadecanoyl-ACP (n-C18:0ACP) <-> acyl carrier protein + Stearoyl-CoA (n-C18:0CoA)  (cytosol)
   Genes: 0000000.0.peg.963 [g1]

12. tetradecanoyl-ACP[acyl-carrier-protein] transferase, EC 2.3.1.180
   CoA + Myristoyl-ACP (n-C14:0ACP) <-> acyl carrier protein + Tetradecanoyl-CoA (n-C14:0CoA)  (cytosol)
   Genes: 0000000.0.peg.963 [g1]

13. myristoyl-1-acylglycerol-3-phosphate O-acyltransferase, EC 2.3.1.51
   1-tetradecanoyl-sn-glycerol 3-phosphate + Tetradecanoyl-CoA (n-C14:0CoA) -> CoA + 1,2-ditetradecanoyl-sn-glycerol 3-phosphate  (cytosol)
   Genes: 0000000.0.peg.1854 [g26]

14. CDP-diacylglycerol synthetase (n-C14:0), EC 2.7.7.41
   CTP + H+ + 1,2-ditetradecanoyl-sn-glycerol 3-phosphate -> CDP-1,2-ditetradecanoylglycerol + Diphosphate  (cytosol)
   Genes: 0000000.0.peg.1918 [g137]

15. Phosphatidylglycerol synthase (n-C14:0), EC 2.7.8.5
   CDP-1,2-ditetradecanoylglycerol + Glycerol 3-phosphate -> CMP + H+ + Phosphatidylglycerophosphate (ditetradecanoyl, n-C14:0)  (cytosol)
   Genes: 0000000.0.peg.1811 [g367] or 0000000.0.peg.1835 [g368]

16. stearoyl-1-acylglycerol-3-phosphate O-acyltransferase, EC 2.3.1.51
   1-octadecanoyl-sn-glycerol 3-phosphate + Stearoyl-CoA (n-C18:0CoA) -> CoA + 1,2-dioctadecanoyl-sn-glycerol 3-phosphate  (cytosol)
   Genes: 0000000.0.peg.1854 [g26]

17. CDP-diacylglycerol synthetase (n-C18:0), EC 2.7.7.41
   CTP + H+ + 1,2-dioctadecanoyl-sn-glycerol 3-phosphate -> CDP-1,2-dioctadecanoylglycerol + Diphosphate  (cytosol)
   Genes: 0000000.0.peg.1918 [g137]

18. Phosphatidylglycerol synthase (n-C18:0), EC 2.7.8.5
   CDP-1,2-dioctadecanoylglycerol + Glycerol 3-phosphate -> CMP + H+ + Phosphatidylglycerophosphate (dioctadecanoyl, n-C18:0)  (cytosol)
   Genes: 0000000.0.peg.1811 [g367] or 0000000.0.peg.1835 [g368]

19. palmitoyl-1-acylglycerol-3-phosphate O-acyltransferase, EC 2.3.1.51
   1-hexadecanoyl-sn-glycerol 3-phosphate + Palmitoyl-CoA (n-C16:0CoA) -> CoA + 1,2-dihexadecanoyl-sn-glycerol 3-phosphate  (cytosol)
   Genes: 0000000.0.peg.1854 [g26]

20. CDP-diacylglycerol synthetase (n-C16:0), EC 2.7.7.41
   CTP + H+ + 1,2-dihexadecanoyl-sn-glycerol 3-phosphate -> CDP-1,2-dihexadecanoylglycerol + Diphosphate  (cytosol)
   Genes: 0000000.0.peg.1918 [g137]

21. Phosphatidylglycerol synthase (n-C16:0), EC 2.7.8.5
   CDP-1,2-dihexadecanoylglycerol + Glycerol 3-phosphate -> CMP + H+ + Phosphatidylglycerophosphate (dihexadecanoyl, n-C16:0)  (cytosol)
   Genes: 0000000.0.peg.1811 [g367] or 0000000.0.peg.1835 [g368]

22. isotetradecanoyl-1-acylglycerol-3-phosphate O-acyltransferase, EC 2.3.1.51
   1-isotetradecanoyl-sn-glycerol 3-phosphate (12-methyl-tridecanoyl, iso-C14) + fa1coa,Iso-C14:0 CoA Isotetradecanoyl-CoA -> CoA + H+ + 1,2-diisotetradecanoyl-sn-glycerol 3-phosphate (12-methyl-tridecanoyl, iso-C14)  (cytosol)
   Genes: 0000000.0.peg.1854 [g26]

23. isotetradecanoyl-phosphatidate cytidylyltransferase, EC 2.7.7.41
   CTP + H+ + 1,2-diisotetradecanoyl-sn-glycerol 3-phosphate (12-methyl-tridecanoyl, iso-C14) -> CDP-1,2-diisotetradecanoylglycerol (12-methyl-tridecanoyl, iso-C14) + Diphosphate  (cytosol)
   Genes: 0000000.0.peg.1918 [g137]

24. isotetradecanoyl-CDPdiacylglycerolsn-glycerol-3-phosphate 3-phosphatidyltransferase, EC 2.7.8.5
   CDP-1,2-diisotetradecanoylglycerol (12-methyl-tridecanoyl, iso-C14) + Glycerol 3-phosphate -> CMP + H+ + Phosphatidylglycerophosphate (12-methyltridecanoyl, iso-C14)  (cytosol)
   Genes: 0000000.0.peg.1811 [g367] or 0000000.0.peg.1835 [g368]

25. isotetradecanoyl-glycerol-3-phosphate O-acyltransferase, EC 2.3.1.15
   Glycerol 3-phosphate + H+ + fa1coa,Iso-C14:0 CoA Isotetradecanoyl-CoA -> 1-isotetradecanoyl-sn-glycerol 3-phosphate (12-methyl-tridecanoyl, iso-C14) + CoA  (cytosol)
   Genes: 0000000.0.peg.1850 [g199] and 0000000.0.peg.97 [g200]

26. isopentadecanoyl-1-acylglycerol-3-phosphate O-acyltransferase, EC 2.3.1.51
   1-isopentadecanoyl-sn-glycerol 3-phosphate (13-methyl-tetradecanoyl, iso-C15) + fa3coa,Iso-C15:0 CoA Isopentadecanoyl-CoA -> CoA + H+ + 1,2-diisopentadecanoyl-sn-glycerol 3-phosphate (13-methyl-tetradecanoyl, iso-C15)  (cytosol)
   Genes: 0000000.0.peg.1854 [g26]

27. isopentadecanoyl-phosphatidate cytidylyltransferase, EC 2.7.7.41
   CTP + H+ + 1,2-diisopentadecanoyl-sn-glycerol 3-phosphate (13-methyl-tetradecanoyl, iso-C15) -> CDP-1,2-diisopentadecanoylglycerol (13-methyl-tetradecanoyl, iso-C15) + Diphosphate  (cytosol)
   Genes: 0000000.0.peg.1918 [g137]

28. isopentadecanoyl-CDPdiacylglycerolsn-glycerol-3-phosphate 3-phosphatidyltransferase, EC 2.7.8.5
   CDP-1,2-diisopentadecanoylglycerol (13-methyl-tetradecanoyl, iso-C15) + Glycerol 3-phosphate -> CMP + H+ + Phosphatidylglycerophosphate (13-methyltetradecanoyl, iso-C15)  (cytosol)
   Genes: 0000000.0.peg.1811 [g367] or 0000000.0.peg.1835 [g368]

29. isopentadecanoyl-glycerol-3-phosphate O-acyltransferase, EC 2.3.1.15
   Glycerol 3-phosphate + H+ + fa3coa,Iso-C15:0 CoA Isopentadecanoyl-CoA -> 1-isopentadecanoyl-sn-glycerol 3-phosphate (13-methyl-tetradecanoyl, iso-C15) + CoA  (cytosol)
   Genes: 0000000.0.peg.1850 [g199] and 0000000.0.peg.97 [g200]

30. isoheptadecanoyl-1-acylglycerol-3-phosphate O-acyltransferase, EC 2.3.1.51
   1-isoheptadecanoyl-sn-glycerol 3-phosphate (15-methyl-hexadecanoyl, iso-C17) + fa11coa, Iso-C17:0 CoA Isoheptadecanoyl-CoA -> CoA + 1,2-diisoheptadecanoyl-sn-glycerol 3-phosphate (15-methyl-hexadecanoyl, iso-C17)  (cytosol)
   Genes: 0000000.0.peg.1854 [g26]

31. isoheptadecanoyl-phosphatidate cytidylyltransferase, EC 2.7.7.41
   CTP + H+ + 1,2-diisoheptadecanoyl-sn-glycerol 3-phosphate (15-methyl-hexadecanoyl, iso-C17) -> CDP-1,2-diisoheptadecanoylglycerol (15-methyl-hexadecanoyl, iso-C17) + Diphosphate  (cytosol)
   Genes: 0000000.0.peg.1918 [g137]

32. isoheptadecanoyl-CDPdiacylglycerolsn-glycerol-3-phosphate 3-phosphatidyltransferase, EC 2.7.8.5
   CDP-1,2-diisoheptadecanoylglycerol (15-methyl-hexadecanoyl, iso-C17) + Glycerol 3-phosphate -> CMP + H+ + Phosphatidylglycerophosphate (15-methyl-hexadecanoyl, iso-C17)  (cytosol)
   Genes: 0000000.0.peg.1811 [g367] or 0000000.0.peg.1835 [g368]

33. isoheptadecanoyl-glycerol-3-phosphate O-acyltransferase, EC 2.3.1.15
   Glycerol 3-phosphate + fa11coa, Iso-C17:0 CoA Isoheptadecanoyl-CoA -> 1-isoheptadecanoyl-sn-glycerol 3-phosphate (15-methyl-hexadecanoyl, iso-C17) + CoA  (cytosol)
   Genes: 0000000.0.peg.1850 [g199] and 0000000.0.peg.97 [g200]

34. isohexadecanoyl-1-acylglycerol-3-phosphate O-acyltransferase, EC 2.3.1.51
   1-isohexadecanoyl-sn-glycerol 3-phosphate (14-methyl-pentadecanoyl, iso-C16) + fa6coa,Iso-C16:0 CoA Isohexadecanoyl-CoA -> CoA + H+ + 1,2-diisohexadecanoyl-sn-glycerol 3-phosphate (14-methyl-pentadecanoyl, iso-C16)  (cytosol)
   Genes: 0000000.0.peg.1854 [g26]

35. isohexadecanoyl-phosphatidate cytidylyltransferase, EC 2.7.7.41
   CTP + H+ + 1,2-diisohexadecanoyl-sn-glycerol 3-phosphate (14-methyl-pentadecanoyl, iso-C16) -> CDP-1,2-diisohexadecanoylglycerol (14-methyl-pentadecanoyl, iso-C16) + Diphosphate  (cytosol)
   Genes: 0000000.0.peg.1918 [g137]

36. isohexadecanoyl-CDPdiacylglycerolsn-glycerol-3-phosphate 3-phosphatidyltransferase, EC 2.7.8.5
   CDP-1,2-diisohexadecanoylglycerol (14-methyl-pentadecanoyl, iso-C16) + Glycerol 3-phosphate -> CMP + H+ + Phosphatidylglycerophosphate (14-methylpentadecanoyl, iso-C16)  (cytosol)
   Genes: 0000000.0.peg.1811 [g367] or 0000000.0.peg.1835 [g368]

37. isohexadecanoyl-glycerol-3-phosphate O-acyltransferase, EC 2.3.1.15
   Glycerol 3-phosphate + H+ + fa6coa,Iso-C16:0 CoA Isohexadecanoyl-CoA -> 1-isohexadecanoyl-sn-glycerol 3-phosphate (14-methyl-pentadecanoyl, iso-C16) + CoA  (cytosol)
   Genes: 0000000.0.peg.1850 [g199] and 0000000.0.peg.97 [g200]

38. anteisopentadecanoyl-1-acylglycerol-3-phosphate O-acyltransferase, EC 2.3.1.51
   1-anteisopentadecanoyl-sn-glycerol 3-phosphate (12-methyl-tetradecanoyl, anteiso-C15) + fa4coa,Anteiso-C15:0 CoA Anteisopentadecanoyl-CoA -> CoA + H+ + 1,2-dianteisopentadecanoyl-sn-glycerol 3-phosphate (12-methyl-tetradecanoyl, anteiso-C15)  (cytosol)
   Genes: 0000000.0.peg.1854 [g26]

39. anteisopentadecanoyl-phosphatidate cytidylyltransferase, EC 2.7.7.41
   CTP + H+ + 1,2-dianteisopentadecanoyl-sn-glycerol 3-phosphate (12-methyl-tetradecanoyl, anteiso-C15) -> CDP-1,2-dianteisopentadecanoylglycerol (12-methyl-tetradecanoyl, anteiso-C15) + Diphosphate  (cytosol)
   Genes: 0000000.0.peg.1918 [g137]

40. anteisopentadecanoyl-CDPdiacylglycerolsn-glycerol-3-phosphate 3-phosphatidyltransferase, EC 2.7.8.5
   CDP-1,2-dianteisopentadecanoylglycerol (12-methyl-tetradecanoyl, anteiso-C15) + Glycerol 3-phosphate -> CMP + H+ + Phosphatidylglycerophosphate (12-methyl-tetradecanoyl, anteiso-C15)  (cytosol)
   Genes: 0000000.0.peg.1811 [g367] or 0000000.0.peg.1835 [g368]

41. anteisopentadecanoyl-glycerol-3-phosphate O-acyltransferase, EC 2.3.1.15
   fa4coa,Anteiso-C15:0 CoA Anteisopentadecanoyl-CoA + Glycerol 3-phosphate + H+ -> 1-anteisopentadecanoyl-sn-glycerol 3-phosphate (12-methyl-tetradecanoyl, anteiso-C15) + CoA  (cytosol)
   Genes: 0000000.0.peg.1850 [g199] and 0000000.0.peg.97 [g200]

42. anteisoheptadecanoyl-1-acylglycerol-3-phosphate O-acyltransferase, EC 2.3.1.51
   1-anteisoheptadecanoyl-sn-glycerol 3-phosphate (14-methyl-hexadecanoyl, anteiso-C17) + fa12coa,Anteiso-C17:0 CoA Anteisoheptadecanoyl-CoA -> CoA + 1,2-dianteisoheptadecanoyl-sn-glycerol 3-phosphate (14-methyl-hexadecanoyl, anteiso-C17)  (cytosol)
   Genes: 0000000.0.peg.1854 [g26]

43. anteisoheptadecanoyl-phosphatidate cytidylyltransferase, EC 2.7.7.41
   CTP + H+ + 1,2-dianteisoheptadecanoyl-sn-glycerol 3-phosphate (14-methyl-hexadecanoyl, anteiso-C17) -> CDP-1,2-dianteisoheptadecanoylglycerol (14-methyl-hexadecanoyl, anteiso-C17) + Diphosphate  (cytosol)
   Genes: 0000000.0.peg.1918 [g137]

44. anteisoheptadecanoyl-CDPdiacylglycerolsn-glycerol-3-phosphate 3-phosphatidyltransferase, EC 2.7.8.5
   CDP-1,2-dianteisoheptadecanoylglycerol (14-methyl-hexadecanoyl, anteiso-C17) + Glycerol 3-phosphate -> CMP + H+ + Phosphatidylglycerophosphate (14-methyl-hexadecanoyl, anteiso-C17)  (cytosol)
   Genes: 0000000.0.peg.1811 [g367] or 0000000.0.peg.1835 [g368]

45. anteisoheptadecanoyl-glycerol-3-phosphate O-acyltransferase, EC 2.3.1.15
   fa12coa,Anteiso-C17:0 CoA Anteisoheptadecanoyl-CoA + Glycerol 3-phosphate -> 1-anteisoheptadecanoyl-sn-glycerol 3-phosphate (14-methyl-hexadecanoyl, anteiso-C17) + CoA  (cytosol)
   Genes: 0000000.0.peg.1850 [g199] and 0000000.0.peg.97 [g200]

46. diacylglycerol kinase (n-C12:0), EC 2.7.1.107
   1,2-Diacyl-sn-glycerol (didodecanoyl, n-C12:0) + ATP -> ADP + H+ + 1,2-didodecanoyl-sn-glycerol 3-phosphate  (cytosol)
   Genes: 0000000.0.peg.1801 [g133]

47. CDP-diacylglycerol synthetase (n-C12:0), EC 2.7.7.41
   CTP + H+ + 1,2-didodecanoyl-sn-glycerol 3-phosphate -> CDP-1,2-didodecanoylglycerol + Diphosphate  (cytosol)
   Genes: 0000000.0.peg.1918 [g137]

48. Phosphatidylglycerol synthase (n-C12:0), EC 2.7.8.5
   CDP-1,2-didodecanoylglycerol + Glycerol 3-phosphate -> CMP + H+ + Phosphatidylglycerophosphate (didodecanoyl, n-C12:0)  (cytosol)
   Genes: 0000000.0.peg.1811 [g367] or 0000000.0.peg.1835 [g368]

49. diacylglycerol kinase (n-C14:0), EC 2.7.1.107
   1,2-Diacyl-sn-glycerol (ditetradecanoyl, n-C14:0) + ATP -> ADP + H+ + 1,2-ditetradecanoyl-sn-glycerol 3-phosphate  (cytosol)
   Genes: 0000000.0.peg.1801 [g133]

50. diacylglycerol kinase (n-C14:1), EC 2.7.1.107
   1,2-Diacyl-sn-glycerol (ditetradec-7-enoyl, n-C14:1) + ATP -> ADP + H+ + 1,2-ditetradec-7-enoyl-sn-glycerol 3-phosphate  (cytosol)
   Genes: 0000000.0.peg.1801 [g133]

51. CDP-diacylglycerol synthetase (n-C14:1), EC 2.7.7.41
   CTP + H+ + 1,2-ditetradec-7-enoyl-sn-glycerol 3-phosphate -> CDP-1,2-ditetradec-7-enoylglycerol + Diphosphate  (cytosol)
   Genes: 0000000.0.peg.1918 [g137]

52. Phosphatidylglycerol synthase (n-C14:1), EC 2.7.8.5
   CDP-1,2-ditetradec-7-enoylglycerol + Glycerol 3-phosphate -> CMP + H+ + Phosphatidylglycerophosphate (ditetradec-7-enoyl, n-C14:1)  (cytosol)
   Genes: 0000000.0.peg.1811 [g367] or 0000000.0.peg.1835 [g368]

53. diacylglycerol kinase (n-C16:0), EC 2.7.1.107
   1,2-Diacyl-sn-glycerol (dihexadecanoyl, n-C16:0) + ATP -> ADP + H+ + 1,2-dihexadecanoyl-sn-glycerol 3-phosphate  (cytosol)
   Genes: 0000000.0.peg.1801 [g133]

54. diacylglycerol kinase (n-C16:1), EC 2.7.1.107
   1,2-Diacyl-sn-glycerol (dihexadec-9-enoyl, n-C16:1) + ATP -> ADP + H+ + 1,2-dihexadec-9-enoyl-sn-glycerol 3-phosphate  (cytosol)
   Genes: 0000000.0.peg.1801 [g133]

55. CDP-diacylglycerol synthetase (n-C16:1), EC 2.7.7.41
   CTP + H+ + 1,2-dihexadec-9-enoyl-sn-glycerol 3-phosphate -> CDP-1,2-dihexadec-9-enoylglycerol + Diphosphate  (cytosol)
   Genes: 0000000.0.peg.1918 [g137]

56. Phosphatidylglycerol synthase (n-C16:1), EC 2.7.8.5
   CDP-1,2-dihexadec-9-enoylglycerol + Glycerol 3-phosphate -> CMP + H+ + Phosphatidylglycerophosphate (dihexadec-9-enoyl, n-C16:1)  (cytosol)
   Genes: 0000000.0.peg.1811 [g367] or 0000000.0.peg.1835 [g368]

57. diacylglycerol kinase (n-C18:0), EC 2.7.1.107
   1,2-Diacyl-sn-glycerol (dioctadecanoyl, n-C18:0) + ATP -> ADP + H+ + 1,2-dioctadecanoyl-sn-glycerol 3-phosphate  (cytosol)
   Genes: 0000000.0.peg.1801 [g133]

58. diacylglycerol kinase (n-C18:1), EC 2.7.1.107
   1,2-Diacyl-sn-glycerol (dioctadec-11-enoyl, n-C18:1) + ATP -> ADP + H+ + 1,2-dioctadec-11-enoyl-sn-glycerol 3-phosphate  (cytosol)
   Genes: 0000000.0.peg.1801 [g133]

59. CDP-diacylglycerol synthetase (n-C18:1), EC 2.7.7.41
   CTP + H+ + 1,2-dioctadec-11-enoyl-sn-glycerol 3-phosphate -> CDP-1,2-dioctadec-11-enoylglycerol + Diphosphate  (cytosol)
   Genes: 0000000.0.peg.1918 [g137]

60. Phosphatidylglycerol synthase (n-C18:1), EC 2.7.8.5
   CDP-1,2-dioctadec-11-enoylglycerol + Glycerol 3-phosphate -> CMP + H+ + Phosphatidylglycerophosphate (dioctadec-11-enoyl, n-C18:1)  (cytosol)
   Genes: 0000000.0.peg.1811 [g367] or 0000000.0.peg.1835 [g368]

61. glycerol-3-phosphate acyltransferase (C12:0), EC 2.3.1.15
   Dodecanoyl-ACP (n-C12:0ACP) + Glycerol 3-phosphate -> 1-acyl-sn-glycerol 3-phosphate(2-) + acyl carrier protein  (cytosol)
   Genes: 0000000.0.peg.1850 [g199] and 0000000.0.peg.97 [g200]

62. 1-tetradecanoyl-sn-glycerol 3-phosphate O-acyltransferase (n-C12:0), EC 2.3.1.51
   1-acyl-sn-glycerol 3-phosphate(2-) + Dodecanoyl-ACP (n-C12:0ACP) -> acyl carrier protein + 1,2-didodecanoyl-sn-glycerol 3-phosphate  (cytosol)
   Genes: 0000000.0.peg.1854 [g26]

63. glycerol-3-phosphate acyltransferase (C14:0), EC 2.3.1.15
   Glycerol 3-phosphate + Myristoyl-ACP (n-C14:0ACP) -> 1-tetradecanoyl-sn-glycerol 3-phosphate + acyl carrier protein  (cytosol)
   Genes: 0000000.0.peg.1850 [g199] and 0000000.0.peg.97 [g200]

64. 1-tetradecanoyl-sn-glycerol 3-phosphate O-acyltransferase (n-C14:0), EC 2.3.1.51
   1-tetradecanoyl-sn-glycerol 3-phosphate + Myristoyl-ACP (n-C14:0ACP) -> acyl carrier protein + 1,2-ditetradecanoyl-sn-glycerol 3-phosphate  (cytosol)
   Genes: 0000000.0.peg.1854 [g26]

65. glycerol-3-phosphate acyltransferase (C14:1), EC 2.3.1.15
   Glycerol 3-phosphate + cis-tetradec-7-enoyl-[acyl-carrier protein] (n-C14:1) -> 1-tetradec-7-enoyl-sn-glycerol 3-phosphate + acyl carrier protein  (cytosol)
   Genes: 0000000.0.peg.1850 [g199] and 0000000.0.peg.97 [g200]

66. 1-tetradec-7-enoyl-sn-glycerol 3-phosphate O-acyltransferase (n-C14:1), EC 2.3.1.51
   1-tetradec-7-enoyl-sn-glycerol 3-phosphate + cis-tetradec-7-enoyl-[acyl-carrier protein] (n-C14:1) -> acyl carrier protein + 1,2-ditetradec-7-enoyl-sn-glycerol 3-phosphate  (cytosol)
   Genes: 0000000.0.peg.1854 [g26]

67. glycerol-3-phosphate acyltransferase (C16:0), EC 2.3.1.15
   Glycerol 3-phosphate + Palmitoyl-ACP (n-C16:0ACP) -> 1-hexadecanoyl-sn-glycerol 3-phosphate + acyl carrier protein  (cytosol)
   Genes: 0000000.0.peg.1850 [g199] and 0000000.0.peg.97 [g200]

68. 1-hexadecanoyl-sn-glycerol 3-phosphate O-acyltransferase (n-C16:0), EC 2.3.1.51
   1-hexadecanoyl-sn-glycerol 3-phosphate + Palmitoyl-ACP (n-C16:0ACP) -> acyl carrier protein + 1,2-dihexadecanoyl-sn-glycerol 3-phosphate  (cytosol)
   Genes: 0000000.0.peg.1854 [g26]

69. glycerol-3-phosphate acyltransferase (C16:1), EC 2.3.1.15
   Glycerol 3-phosphate + cis-hexadec-9-enoyl-[acyl-carrier protein] (n-C16:1) -> 1-hexadec-9-enoyl-sn-glycerol 3-phosphate + acyl carrier protein  (cytosol)
   Genes: 0000000.0.peg.1850 [g199] and 0000000.0.peg.97 [g200]

70. 1-hexadec-7-enoyl-sn-glycerol 3-phosphate O-acyltransferase (n-C16:1), EC 2.3.1.51
   1-hexadec-9-enoyl-sn-glycerol 3-phosphate + cis-hexadec-9-enoyl-[acyl-carrier protein] (n-C16:1) -> acyl carrier protein + 1,2-dihexadec-9-enoyl-sn-glycerol 3-phosphate  (cytosol)
   Genes: 0000000.0.peg.1854 [g26]

71. glycerol-3-phosphate acyltransferase (C18:0), EC 2.3.1.15
   Glycerol 3-phosphate + Octadecanoyl-ACP (n-C18:0ACP) -> 1-octadecanoyl-sn-glycerol 3-phosphate + acyl carrier protein  (cytosol)
   Genes: 0000000.0.peg.1850 [g199] and 0000000.0.peg.97 [g200]

72. 1-octadecanoyl-sn-glycerol 3-phosphate O-acyltransferase (n-C18:0), EC 2.3.1.51
   1-octadecanoyl-sn-glycerol 3-phosphate + Octadecanoyl-ACP (n-C18:0ACP) -> acyl carrier protein + 1,2-dioctadecanoyl-sn-glycerol 3-phosphate  (cytosol)
   Genes: 0000000.0.peg.1854 [g26]

73. glycerol-3-phosphate acyltransferase (C18:1), EC 2.3.1.15
   Glycerol 3-phosphate + cis-octadec-11-enoyl-[acyl-carrier protein] (n-C18:1) -> 1-octadec-11-enoyl-sn-glycerol 3-phosphate + acyl carrier protein  (cytosol)
   Genes: 0000000.0.peg.1850 [g199] and 0000000.0.peg.97 [g200]

74. 1-octadec-7-enoyl-sn-glycerol 3-phosphate O-acyltransferase (n-C18:1), EC 2.3.1.51
   1-octadec-11-enoyl-sn-glycerol 3-phosphate + cis-octadec-11-enoyl-[acyl-carrier protein] (n-C18:1) -> acyl carrier protein + 1,2-dioctadec-11-enoyl-sn-glycerol 3-phosphate  (cytosol)
   Genes: 0000000.0.peg.1854 [g26]

75. glycerol-3-phosphate dehydrogenase (NAD), EC 1.1.1.94
   Glycerol 3-phosphate + NAD+ <-> Dihydroxyacetone phosphate + H+ + NADH  (cytosol)
   Genes: 0000000.0.peg.1849 [g201]

76. anteisoheptadecanoyl-Diacylglycerol kinase, EC 2.7.1.107
   1,2-Dianteisoheptadecanoyl-sn-glycerol + ATP -> ADP + H+ + 1,2-dianteisoheptadecanoyl-sn-glycerol 3-phosphate (14-methyl-hexadecanoyl, anteiso-C17)  (cytosol)
   Genes: 0000000.0.peg.1801 [g133]

77. anteisopentadecanoyl-Diacylglycerol kinase, EC 2.7.1.107
   1,2-Dianteisopentadecanoyl-sn-glycerol + ATP -> ADP + H+ + 1,2-dianteisopentadecanoyl-sn-glycerol 3-phosphate (12-methyl-tetradecanoyl, anteiso-C15)  (cytosol)
   Genes: 0000000.0.peg.1801 [g133]

78. isoheptadecanoyl-Diacylglycerol kinase, EC 2.7.1.107
   1,2-Diisoheptadecanoyl-sn-glycerol + ATP -> ADP + H+ + 1,2-diisoheptadecanoyl-sn-glycerol 3-phosphate (15-methyl-hexadecanoyl, iso-C17)  (cytosol)
   Genes: 0000000.0.peg.1801 [g133]

79. isohexadecanoyl-Diacylglycerol kinase, EC 2.7.1.107
   1,2-Diisohexadecanoyl-sn-glycerol + ATP -> ADP + H+ + 1,2-diisohexadecanoyl-sn-glycerol 3-phosphate (14-methyl-pentadecanoyl, iso-C16)  (cytosol)
   Genes: 0000000.0.peg.1801 [g133]

80. isopentadecanoyl-Diacylglycerol kinase, EC 2.7.1.107
   1,2-Diisopentadecanoyl-sn-glycerol + ATP -> ADP + H+ + 1,2-diisopentadecanoyl-sn-glycerol 3-phosphate (13-methyl-tetradecanoyl, iso-C15)  (cytosol)
   Genes: 0000000.0.peg.1801 [g133]

81. isotetradecanoyl-Diacylglycerol kinase, EC 2.7.1.107
   1,2-Diisotetradecanoyl-sn-glycerol + ATP -> ADP + H+ + 1,2-diisotetradecanoyl-sn-glycerol 3-phosphate (12-methyl-tridecanoyl, iso-C14)  (cytosol)
   Genes: 0000000.0.peg.1801 [g133]